Aminosugar metabolism in an organism or community that the file does not name
Subsystem of panAcinetobacter (opencobra/cobratoolbox), a genome-scale metabolic model of an organism or community that the file does not name. It holds 12 reactions and 16 genes.

1. N-Acetylglucosamine 2-Epimerase (ACGAM2E), EC 5.1.3.8
   N-acetyl-D-glucosamine <=> N-acetyl-D-mannosamine  (cytosol)
   Genes: g.1744.peg.236

2. N-acetylneuraminate synthase (ACNAMS)
   N-acetyl-D-mannosamine + H2O + Phosphoenolpyruvate => N-acetylneuraminate + phosphate  (cytosol)
   Genes: g.31207.CDS.911

3. CMP Sialic Acid Synthase (CMPSAS)
   N-acetylneuraminate + CTP => CMP-N-acetyl-beta-neuraminate(2-) + Diphosphate  (cytosol)
   Genes: g.31207.CDS.1598 or g.31207.CDS.1177

4. UDP-N-acetyl-D-glucosamine 2-epimerase (Hydrolysis) (UAG2EMA), EC 3.2.1.183, 5.1.3.14, 5.1.3.7
   H2O + UDP-N-acetyl-alpha-D-glucosamine(2-) <=> N-acetyl-D-mannosamine + H+ + UDP  (cytosol)
   Genes: g.1744.peg.2341

5. N-acetylmannosamine 6-phosphate epimerase (AMANAPEr), EC 5.1.3.9
   N-acetyl-D-mannosamine 6-phosphate(2-) <=> N-acetyl-D-glucosamine 6-phosphate(2-)  (cytosol)
   Genes: g.1744.peg.2813

6. CDPglucose 4,6-hydro-lyase (CDPGHL)
   CDPglucose => CDP-4-dehydro-6-deoxy-D-glucose + H2O  (cytosol)
   Genes: g.1744.peg.3761

7. Glutamine-Fructose-6-Phosphate Transaminase (GF6PTA), EC 2.6.1.16
   D-Fructose 6-phosphate + L-glutamine => D-Glucosamine 6-phosphate + L-glutamate  (cytosol)
   Genes: 480119.5.peg.3699

8. UDP-N-Acetylglucosamine Diphosphorylase (UAGDP), EC 2.7.7.23
   N-Acetyl-D-glucosamine 1-phosphate + H+ + UTP => Diphosphate + UDP-N-acetyl-alpha-D-glucosamine(2-)  (cytosol)
   Genes: 480119.5.peg.3698

9. UDP-N-acetylglucosamine 2-epimerase (UAG2E), EC 5.1.3.14
   UDP-N-acetyl-alpha-D-glucosamine(2-) <=> UDP-N-acetyl-D-mannosamine  (cytosol)
   Genes: g.1744.peg.2341

10. UDP-N-Acetylglucosamine 4-Epimerase (UAG4E), EC 5.1.3.2, 5.1.3.7
   UDP-N-acetyl-alpha-D-glucosamine(2-) <=> UDP-N-acetyl-D-galactosamine(2-)  (cytosol)
   Genes: g.1744.peg.904 or g.1744.peg.1080 or g.1744.peg.238 or g.1744.peg.914 or g.1744.peg.627

11. UDP-N-acetylglucosamine acyltransferase (UAGAAT), EC 2.3.1.129
   (R)-3-Hydroxytetradecanoyl-[acyl-carrier protein] + UDP-N-acetyl-alpha-D-glucosamine(2-) <=> acyl carrier protein + UDP-3-O-(3-hydroxytetradecanoyl)-N-acetylglucosamine  (cytosol)
   Genes: g.1744.peg.1941

12. UDP-N-acetylglucosamine 1-carboxyvinyltransferase (EC 2.5.1.7) (UAGCVT_r)
   Phosphoenolpyruvate + UDP-N-acetyl-alpha-D-glucosamine(2-) <=> phosphate + UDP-N-acetyl-3-O-(1-carboxyvinyl)-D-glucosamine  (cytosol)
   Genes: g.1744.peg.3370

Genes: g.1744.peg.236, g.31207.CDS.911, g.1744.peg.2813, g.1744.peg.3761, g.31207.CDS.1598, g.31207.CDS.1177, 480119.5.peg.3699, g.1744.peg.2341, g.1744.peg.904, g.1744.peg.1080, g.1744.peg.238, g.1744.peg.914, g.1744.peg.627, g.1744.peg.1941, g.1744.peg.3370, 480119.5.peg.3698